Cardiolipin Biosynthesis CL(18:0/16:0/16:1(9Z)/16:1(9Z)) (SMP0069379, PW070392)

Organism: Mus musculus
Category: Metabolic

Steps:
1. NADH + Dihydroxyacetone phosphate + Hydrogen Ion => NAD + Glycerol 3-phosphate; catalysed by Glycerol-3-phosphate dehydrogenase [NAD(+)], cytoplasmic (Gpd1)
2. Stearoyl-CoA + Glycerol 3-phosphate => Coenzyme A + LPA(18:0/0:0); catalysed by Glycerol-3-phosphate acyltransferase 1, mitochondrial (Gpam)
3. LPA(18:0/0:0) + Palmityl-CoA => Coenzyme A + PA(18:0/16:0); catalysed by 1-acyl-sn-glycerol-3-phosphate acyltransferase epsilon (Agpat5)
4. Transport: PA(18:0/16:0) [Mitochondrial Outer Membrane] => PA(18:0/16:0) [Mitochondrial Inner Membrane]
5. Cytidine triphosphate + PA(18:0/16:0) => Pyrophosphate + CDP-DG(18:0/16:0); catalysed by Phosphatidate cytidylyltransferase 2 (Cds2); EC 2.7.7.41
6. CDP-DG(18:0/16:0) + Glycerol 3-phosphate => Cytidine monophosphate + PGP(18:0/16:0); catalysed by CDP-diacylglycerol--glycerol-3-phosphate 3-phosphatidyltransferase, mitochondrial (Pgs1); EC 2.7.8.5
7. Water + PGP(18:0/16:0) => PG(18:0/16:0) + Phosphate; catalysed by Phosphatidylglycerophosphatase and protein-tyrosine phosphatase 1 (Ptpmt1)
8. CDP-DG(16:1(9Z)/16:1(9Z)) + PG(18:0/16:0) => Cytidine monophosphate + CL(18:0/16:0/16:1(9Z)/16:1(9Z)); catalysed by Cardiolipin synthase (CMP-forming) (Crls1)

Linked pathways:
Glycolysis via Dihydroxyacetone phosphate

Proteins:
Glycerol-3-phosphate acyltransferase 1, mitochondrial (Gpam, Q61586); Phosphatidylglycerophosphatase and protein-tyrosine phosphatase 1 (Ptpmt1, Q66GT5); CDP-diacylglycerol--glycerol-3-phosphate 3-phosphatidyltransferase, mitochondrial (Pgs1, Q8BHF7); Phosphatidate cytidylyltransferase 2 (Cds2, Q99L43); 1-acyl-sn-glycerol-3-phosphate acyltransferase epsilon (Agpat5, Q9D1E8); Cardiolipin synthase (CMP-forming) (Crls1, Q80ZM8); Glycerol-3-phosphate dehydrogenase [NAD(+)], cytoplasmic (Gpd1, P13707)

Metabolites:
CDP-DG(16:1(9Z)/16:1(9Z)); CDP-DG(18:0/16:0); CL(18:0/16:0/16:1(9Z)/16:1(9Z)); Coenzyme A; Cytidine monophosphate; Cytidine triphosphate; Dihydroxyacetone phosphate; Glycerol 3-phosphate; Hydrogen Ion; LPA(18:0/0:0); NAD; NADH; PA(18:0/16:0); PG(18:0/16:0); PGP(18:0/16:0); Palmityl-CoA; Phosphate; Pyrophosphate; Stearoyl-CoA; Water

Summary:
Cardiolipin (CL) is an important component of the inner mitochondrial membrane where it constitutes about 20% of the total lipid composition. It is essential for the optimal function of numerous enzymes that are involved in mitochondrial energy metabolism (Wikipedia). Cardiolipin biosynthesis occurs mainly in the mitochondria, but there also exists an alternative synthesis route for CDP-diacylglycerol that takes place in the endoplasmic reticulum. This second route may supplement this pathway. All membrane-localized enzymes are coloured dark green in the image. First, dihydroxyacetone phosphate (or glycerone phosphate) from glycolysis is used by the cytosolic enzyme glycerol-3-phosphate dehydrogenase [NAD(+)] to synthesize sn-glycerol 3-phosphate. Second, the mitochondrial outer membrane enzyme glycerol-3-phosphate acyltransferase esterifies an acyl-group to the sn-1 position of sn-glycerol 3-phosphate to form 1-acyl-sn-glycerol 3-phosphate (lysophosphatidic acid or LPA). Third, the enzyme 1-acyl-sn-glycerol-3-phosphate acyltransferase converts LPA into phosphatidic acid (PA or 1,2-diacyl-sn-glycerol 3-phosphate) by esterifying an acyl-group to the sn-2 position of the glycerol backbone. PA is then transferred to the inner mitochondrial membrane to continue cardiolipin synthesis. Fourth, magnesium-dependent phosphatidate cytidylyltransferase catalyzes the conversion of PA into CDP-diacylglycerol. Fifth, CDP-diacylglycerol--glycerol-3-phosphate 3-phosphatidyltransferase synthesizes phosphatidylglycerophosphate (PGP). Sixth, phosphatidylglycerophosphatase and protein-tyrosine phosphatase dephosphorylates PGP to form phosphatidylglycerol (PG). Last, cardiolipin synthase catalyzes the synthesis of cardiolipin by transferring a phosphatidyl group from a second CDP-diacylglycerol to PG. It requires a divalent metal cation cofactor.